Pathway: Sulfur cycle - Ruditapes philippinarum (Manila clam)
KEGG pathway rphi01320
Organism: Ruditapes philippinarum (Manila clam) (Eukaryotes > Animals > other Protostomes > Mollusks)
The steps and any description are KEGG's general ones. This genome's genes are matched to them by orthology.
Class: Pathway map

## Reactions
* Sulfate => Adenylyl sulfate. ATP + Sulfate <=> Diphosphate + Adenylyl sulfate (R00529, EC 2.7.7.4). Catalysed by 3'-phosphoadenosine 5'-phosphosulfate synthase: 132744184.
* Adenylyl sulfate => 3'-Phosphoadenylyl sulfate. ATP + Adenylyl sulfate <=> ADP + 3'-Phosphoadenylyl sulfate (R00509, EC 2.7.1.25). Catalysed by 3'-phosphoadenosine 5'-phosphosulfate synthase: 132744184.
* Sulfite => Hydrogen sulfide. Hydrogen sulfide + 3 NADP+ + 3 H2O <=> Sulfite + 3 NADPH + 3 H+ (R00858, EC 1.8.1.2). Catalysed by sulfite reductase (NADPH) flavoprotein alpha-component: 132749106.
* Hydrogen sulfide => L-Cysteine. O-Acetyl-L-serine + Hydrogen sulfide <=> L-Cysteine + Acetate (R00897, EC 2.5.1.47). Catalysed by cysteine synthase: 132737677.
